A KEGG organism pathway
Organism: Umezawaea sp. Da 62-37 (Prokaryotes > Bacteria > Actinomycetota > Umezawaea) (part 3 of 3)
The steps and any description are KEGG's general ones. This genome's genes are matched to them by orthology.

## Further reactions
* Phosphatidate <=> CDP-diacylglycerol. CTP + Phosphatidate <=> Diphosphate + CDP-diacylglycerol (R01799, EC 2.7.7.41). Catalysed by phosphatidate cytidylyltransferase: RM788_16705.
* Phosphatidate <=> 1-Acyl-sn-glycerol 3-phosphate. Phosphatidate + CoA <=> 1-Acyl-sn-glycerol 3-phosphate + Acyl-CoA (R02241, EC 2.3.1.51). Catalysed by 1-acyl-sn-glycerol-3-phosphate acyltransferase: RM788_35920, RM788_36055, RM788_37730.
* 1,2-Diacyl-sn-glycerol <=> Phosphatidate. ATP + 1,2-Diacyl-sn-glycerol <=> ADP + Phosphatidate (R02240, EC 2.7.1.107). Catalysed by diacylglycerol kinase (ATP): RM788_10115.
* Links Triacylglycerol and 1,2-Diacyl-sn-glycerol. Triacylglycerol + CoA <=> 1,2-Diacyl-sn-glycerol + Acyl-CoA (R02251, EC 2.3.1.20). Catalysed by wax synthase / diacylglycerol O-acyltransferase: RM788_03935, RM788_12940, RM788_20520, RM788_40275, RM788_42570, RM788_42710.
* ADP <=> ATP. ATP + NDP <=> ADP + Nucleoside triphosphate (R00331, EC 2.7.4.6). Catalysed by nucleoside-diphosphate kinase: ndk (RM788_34595).
* L-Ornithine <=> L-Glutamate 5-semialdehyde. L-Ornithine + 2-Oxoglutarate <=> L-Glutamate 5-semialdehyde + L-Glutamate (R00667, EC 2.6.1.13). Catalysed by ornithine--oxo-acid transaminase: rocD (RM788_37410).
* L-Glutamate 5-semialdehyde <=> L-Glutamyl 5-phosphate. L-Glutamate 5-semialdehyde + Orthophosphate + NADP+ <=> L-Glutamyl 5-phosphate + NADPH + H+ (R03313, EC 1.2.1.41). Catalysed by glutamate-5-semialdehyde dehydrogenase: RM788_34710, RM788_44455.
* N-Acetyl-L-glutamate 5-semialdehyde <=> N-Acetyl-L-glutamate 5-phosphate. N-Acetyl-L-glutamate 5-semialdehyde + Orthophosphate + NADP+ <=> N-Acetyl-L-glutamate 5-phosphate + NADPH + H+ (R03443, EC 1.2.1.38). Catalysed by N-acetyl-gamma-glutamyl-phosphate reductase: argC (RM788_14365).
* L-Ornithine <=> Putrescine. L-Ornithine <=> Putrescine + CO2 (R00670, EC 4.1.1.17). Catalysed by ornithine decarboxylase: RM788_15210.
* S-Adenosylmethioninamine + Putrescine <=> Spermidine. S-Adenosylmethioninamine + Putrescine <=> 5'-Methylthioadenosine + Spermidine (R01920, EC 2.5.1.16). Catalysed by spermidine synthase: RM788_15220.
* sn-Glycerol 3-phosphate <=> Glycerone phosphate. sn-Glycerol 3-phosphate + NAD+ <=> Glycerone phosphate + NADH + H+ (R00842, EC 1.1.1.94). Catalysed by glycerol-3-phosphate dehydrogenase (NAD(P)+): RM788_17220.
* sn-Glycerol 3-phosphate <=> Glycerone phosphate. sn-Glycerol 3-phosphate + NADP+ <=> Glycerone phosphate + NADPH + H+ (R00844, EC 1.1.1.94). Catalysed by glycerol-3-phosphate dehydrogenase (NAD(P)+): RM788_17220.
* sn-Glycerol 3-phosphate <=> Glycerone phosphate. sn-Glycerol 3-phosphate + FAD <=> Glycerone phosphate + FADH2 (R00848, EC 1.1.5.3). Catalysed by glycerol-3-phosphate dehydrogenase: glpD (RM788_21045), RM788_28210.
* D-Ribulose 5-phosphate <=> D-Xylulose 5-phosphate (R01529, EC 5.1.3.1). Catalysed by ribulose-phosphate 3-epimerase: rpe (RM788_39575).
* 2-Polyprenyl-6-methoxy-1,4-benzoquinone <=> 2-Polyprenyl-3-methyl-6-methoxy-1,4-benzoquinone. 2-Polyprenyl-6-methoxy-1,4-benzoquinone + S-Adenosyl-L-methionine <=> 2-Polyprenyl-3-methyl-6-methoxy-1,4-benzoquinone + S-Adenosyl-L-homocysteine (R08774). Catalysed by demethylmenaquinone methyltransferase / 2-methoxy-6-polyprenyl-1,4-benzoquinol methylase: RM788_22770.
* D-Fructose 6-phosphate <=> D-Fructose 1,6-bisphosphate. ATP + D-Fructose 6-phosphate <=> ADP + D-Fructose 1,6-bisphosphate (R00756, EC 2.7.1.11). Catalysed by ATP-dependent phosphofructokinase / diphosphate-dependent phosphofructokinase: RM788_36065.
* D-Fructose 1,6-bisphosphate <=> Glycerone phosphate + D-Glyceraldehyde 3-phosphate (R01068, EC 4.1.2.13). Catalysed by fructose-bisphosphate aldolase, class II: RM788_08360, fbaA (RM788_24120).
* D-Glyceraldehyde 3-phosphate <=> Glycerone phosphate (R01015, EC 5.3.1.1). Catalysed by triosephosphate isomerase (TIM): tpiA (RM788_39685).
* D-Glyceraldehyde 3-phosphate <=> 3-Phospho-D-glyceroyl phosphate. D-Glyceraldehyde 3-phosphate + Orthophosphate + NAD+ <=> 3-Phospho-D-glyceroyl phosphate + NADH + H+ (R01061, EC 1.2.1.12). Catalysed by glyceraldehyde 3-phosphate dehydrogenase (phosphorylating): gap (RM788_39675), gap (RM788_42575), gap (RM788_44565).
* D-Glyceraldehyde 3-phosphate + D-Fructose 6-phosphate <=> D-Erythrose 4-phosphate + D-Xylulose 5-phosphate. D-Fructose 6-phosphate + D-Glyceraldehyde 3-phosphate <=> D-Erythrose 4-phosphate + D-Xylulose 5-phosphate (R01067, EC 2.2.1.1). Catalysed by transketolase: RM788_15620, tkt (RM788_39760).
* D-Glyceraldehyde 3-phosphate + Sedoheptulose 7-phosphate <=> D-Xylulose 5-phosphate + D-Ribose 5-phosphate. Sedoheptulose 7-phosphate + D-Glyceraldehyde 3-phosphate <=> D-Ribose 5-phosphate + D-Xylulose 5-phosphate (R01641, EC 2.2.1.1). Catalysed by transketolase: RM788_15620, tkt.
* D-Ribose 5-phosphate <=> 5-Phospho-alpha-D-ribose 1-diphosphate. ATP + D-Ribose 5-phosphate <=> AMP + 5-Phospho-alpha-D-ribose 1-diphosphate (R01049, EC 2.7.6.1). Catalysed by ribose-phosphate pyrophosphokinase: RM788_12565, RM788_29150.
* D-Ribose 5-phosphate <=> D-Ribulose 5-phosphate (R01056, EC 5.3.1.6). Catalysed by ribose 5-phosphate isomerase B: RM788_34250.
* D-Glyceraldehyde 3-phosphate + Sedoheptulose 7-phosphate <=> D-Erythrose 4-phosphate + D-Fructose 6-phosphate. Sedoheptulose 7-phosphate + D-Glyceraldehyde 3-phosphate <=> D-Erythrose 4-phosphate + D-Fructose 6-phosphate (R08575, EC 2.2.1.2). Catalysed by transaldolase: tal (RM788_39755).
* D-Fructose 6-phosphate <=> D-Fructose 1,6-bisphosphate. D-Fructose 1,6-bisphosphate + H2O <=> D-Fructose 6-phosphate + Orthophosphate (R00762, EC 3.1.3.11). Catalysed by fructose-1,6-bisphosphatase II: glpX (RM788_29610).
* D-Fructose 6-phosphate <=> D-Fructose 1,6-bisphosphate. Diphosphate + D-Fructose 6-phosphate <=> Orthophosphate + D-Fructose 1,6-bisphosphate (R00764, EC 2.7.1.90). Catalysed by ATP-dependent phosphofructokinase / diphosphate-dependent phosphofructokinase: RM788_36065.
* L-2-Aminoadipate <=> 2-Oxoadipate. L-2-Aminoadipate + 2-Oxoglutarate <=> 2-Oxoadipate + L-Glutamate (R01939, EC 2.6.1.39). Catalysed by 2-aminoadipate transaminase: RM788_12660, RM788_14625, RM788_25075, RM788_31270.
* 2-Oxoadipate <=> Glutaryl-CoA. 2-Oxoadipate + CoA + NAD+ <=> Glutaryl-CoA + CO2 + NADH + H+ (R01933, EC 1.2.1.-). Catalysed by dihydrolipoyl dehydrogenase: lpdA.
* Glutaryl-CoA <=> Crotonoyl-CoA. Glutaryl-CoA + Electron-transferring flavoprotein <=> Crotonoyl-CoA + Reduced electron-transferring flavoprotein + CO2 (R02488, EC 1.3.8.6). Catalysed by glutaryl-CoA dehydrogenase: RM788_15100.
* N6-(L-1,3-Dicarboxypropyl)-L-lysine <=> L-Lysine. N6-(L-1,3-Dicarboxypropyl)-L-lysine + NAD+ + H2O <=> L-Lysine + 2-Oxoglutarate + NADH + H+ (R00715, EC 1.5.1.7). Catalysed by saccharopine dehydrogenase (NAD+, L-lysine forming): RM788_44440.
* Deacetylcephalosporin C <=> Cephalosporin C. Cephalosporin C + H2O <=> Deacetylcephalosporin C + Acetate (R03062, EC 3.1.1.41). Catalysed by cephalosporin-C deacetylase: RM788_07645, RM788_48545.
* GDP-valienol + Validamine 7-phosphate <=> Validoxylamine A 7'-phosphate. GDP-valienol + Validamine 7-phosphate <=> Validoxylamine A 7'-phosphate + GDP (R11497, EC 2.5.1.135). Catalysed by validamine 7-phosphate valienyltransferase: RM788_17705.
* Indole <=> L-Tryptophan. L-Serine + Indole <=> L-Tryptophan + H2O (R00674, EC 4.2.1.20). Catalysed by tryptophan synthase alpha chain: trpA; tryptophan synthase beta chain: trpB; tryptophan synthase beta chain: RM788_44500, RM788_50235.
* S-Adenosyl-L-methionine <=> S-Adenosylmethioninamine. S-Adenosyl-L-methionine + H+ <=> S-Adenosylmethioninamine + CO2 (R00178, EC 4.1.1.50). Catalysed by S-adenosylmethionine decarboxylase: speD (RM788_15215).
* L-Arginine <=> Urea + L-Ornithine. L-Arginine + H2O <=> L-Ornithine + Urea (R00551, EC 3.5.3.1). Catalysed by arginase: RM788_17095.
* L-Arginine <=> L-Citrulline. L-Arginine + H2O <=> L-Citrulline + Ammonia (R00552, EC 3.5.3.6). Catalysed by arginine deiminase: RM788_03905, RM788_25690, RM788_42610.
* Agmatine <=> Putrescine. Agmatine + H2O <=> Putrescine + Urea (R01157, EC 3.5.3.11). Catalysed by agmatinase: speB (RM788_38770).
* Propanoyl-CoA <=> (S)-Methylmalonyl-CoA. ATP + Propanoyl-CoA + HCO3- <=> ADP + Orthophosphate + (S)-Methylmalonyl-CoA (R01859, EC 6.4.1.3). Catalysed by acetyl-CoA/propionyl-CoA/long-chain acyl-CoA carboxylase, biotin carboxylase, biotin carboxyl carrier protein: RM788_20980; propionyl-CoA/long-chain acyl-CoA carboxylase carboxyl transferase subunit: RM788_20940.
* Prephenate <=> 3-(4-Hydroxyphenyl)pyruvate. Prephenate + NAD+ <=> 3-(4-Hydroxyphenyl)pyruvate + CO2 + NADH + H+ (R01728, EC 1.3.1.12). Catalysed by prephenate dehydrogenase: RM788_26260.
* Isocitrate <=> Oxalosuccinate. Isocitrate + NADP+ <=> Oxalosuccinate + NADPH + H+ (R01899, EC 1.1.1.42). Catalysed by isocitrate dehydrogenase: RM788_21375.
* Oxalosuccinate <=> 2-Oxoglutarate. Oxalosuccinate <=> 2-Oxoglutarate + CO2 (R00268, EC 1.1.1.42). Catalysed by isocitrate dehydrogenase: RM788_21375.
* (S)-Malate <=> Fumarate. (S)-Malate <=> Fumarate + H2O (R01082, EC 4.2.1.2). Catalysed by fumarate hydratase, class I: RM788_36650; fumarate hydratase, class II: RM788_29575.
* D-Glucose 1-phosphate <=> alpha-D-Glucose 6-phosphate (R00959, EC 5.4.2.2). Catalysed by phosphoglucomutase: pgm (RM788_40900).
* alpha-D-Glucose 6-phosphate <=> beta-D-Glucose 6-phosphate (R02739, EC 5.3.1.9). Catalysed by glucose-6-phosphate isomerase: RM788_39750.
* beta-D-Glucose 6-phosphate <=> D-Glucono-1,5-lactone 6-phosphate. beta-D-Glucose 6-phosphate + NADP+ <=> D-Glucono-1,5-lactone 6-phosphate + NADPH + H+ (R02736, EC 1.1.1.363, 1.1.1.49). Catalysed by glucose-6-phosphate 1-dehydrogenase: zwf (RM788_39745).
* D-Glucono-1,5-lactone 6-phosphate <=> 6-Phospho-D-gluconate. D-Glucono-1,5-lactone 6-phosphate + H2O <=> 6-Phospho-D-gluconate (R02035, EC 3.1.1.31). Catalysed by 6-phosphogluconolactonase: pgl (RM788_39735); 6-phosphogluconolactonase: RM788_37420.
* 6-Phospho-D-gluconate <=> D-Ribulose 5-phosphate. 6-Phospho-D-gluconate + NADP+ <=> D-Ribulose 5-phosphate + CO2 + NADPH + H+ (R01528, EC 1.1.1.44). Catalysed by 6-phosphogluconate dehydrogenase: gndA (RM788_15430), gnd (RM788_25145).
* 6-Phospho-D-gluconate <=> D-Ribulose 5-phosphate. 6-Phospho-D-gluconate + NAD+ <=> D-Ribulose 5-phosphate + CO2 + NADH + H+ (R10221, EC 1.1.1.343). Catalysed by 6-phosphogluconate dehydrogenase: gndA, gnd.
* beta-D-Glucose 6-phosphate <=> D-Glucono-1,5-lactone 6-phosphate. beta-D-Glucose 6-phosphate + NAD+ <=> D-Glucono-1,5-lactone 6-phosphate + NADH + H+ (R10907, EC 1.1.1.363). Catalysed by glucose-6-phosphate 1-dehydrogenase: zwf.
* alpha-D-Glucose 6-phosphate <=> beta-D-Fructose 6-phosphate (R02740, EC 5.3.1.9). Catalysed by glucose-6-phosphate isomerase: RM788_39750.
* alpha-D-Glucose 6-phosphate <=> D-Fructose 6-phosphate (R13199, EC 5.3.1.9). Catalysed by glucose-6-phosphate isomerase: RM788_39750.
* D-Glucose 1-phosphate <=> D-Glucose 6-phosphate (R08639, EC 5.4.2.2). Catalysed by phosphoglucomutase: pgm.
* D-Glucose 6-phosphate <=> D-Glucose. ATP + D-Glucose <=> ADP + D-Glucose 6-phosphate (R00299, EC 2.7.1.2). Catalysed by glucokinase: RM788_04425, RM788_07650, RM788_24160, RM788_24540, RM788_36045, RM788_49140.
* D-Glucono-1,5-lactone <=> D-Gluconic acid. D-Glucono-1,5-lactone + H2O <=> D-Gluconic acid (R01519, EC 3.1.1.17). Catalysed by gluconolactonase: RM788_03440.
* D-Gluconic acid <=> 6-Phospho-D-gluconate. ATP + D-Gluconic acid <=> ADP + 6-Phospho-D-gluconate (R01737, EC 2.7.1.12). Catalysed by gluconokinase: RM788_26460.
* D-Glucose 6-phosphate <=> D-Fructose 6-phosphate (R00771, EC 5.3.1.9). Catalysed by glucose-6-phosphate isomerase: RM788_39750.
* D-Glucose 6-phosphate <=> 1D-myo-Inositol 3-phosphate (R07324, EC 5.5.1.4). Catalysed by myo-inositol-1-phosphate synthase: RM788_24765, RM788_41140, RM788_47525.
* 1D-myo-Inositol 3-phosphate <=> myo-Inositol. 1D-myo-Inositol 3-phosphate + H2O <=> myo-Inositol + Orthophosphate (R01187, EC 3.1.3.25). Catalysed by myo-inositol-1(or 4)-monophosphatase: RM788_01645, RM788_01650, RM788_18795, RM788_21485, RM788_22785, RM788_31115, RM788_33965, RM788_36910.
* myo-Inositol <=> 2,4,6/3,5-Pentahydroxycyclohexanone. myo-Inositol + NAD+ <=> 2,4,6/3,5-Pentahydroxycyclohexanone + NADH + H+ (R01183, EC 1.1.1.18). Catalysed by myo-inositol 2-dehydrogenase / D-chiro-inositol 1-dehydrogenase: RM788_23720.
* Starch <=> D-Glucose 1-phosphate. Starch + Orthophosphate <=> Amylose + D-Glucose 1-phosphate (R02111, EC 2.4.1.1). Catalysed by glycogen phosphorylase: glgP (RM788_17790); 4-alpha-glucanotransferase: malQ (RM788_40160).
* Starch <=> Maltose + Dextrin. Starch <=> Dextrin + Maltose (R02112, EC 3.2.1.1). Catalysed by alpha-amylase: RM788_49765; maltose alpha-D-glucosyltransferase / alpha-amylase: treS (RM788_17800).
* Maltodextrin <=> Maltose. Maltodextrin + H2O <=> Maltose (R11262, EC 3.2.1.1). Catalysed by alpha-amylase: RM788_49765; maltose alpha-D-glucosyltransferase / alpha-amylase: treS.
* alpha,alpha-Trehalose <=> D-Glucose. alpha,alpha-Trehalose + Orthophosphate <=> D-Glucose + beta-D-Glucose 1-phosphate (R02727, EC 2.4.1.64). Catalysed by alpha,alpha-trehalose phosphorylase: RM788_02850.
* L-Homoserine <=> O-Succinyl-L-homoserine. Succinyl-CoA + L-Homoserine <=> CoA + O-Succinyl-L-homoserine (R01777, EC 2.3.1.46). Catalysed by homoserine O-acetyltransferase/O-succinyltransferase: RM788_20120.
* O-Succinyl-L-homoserine <=> Succinate + L-Cystathionine. O-Succinyl-L-homoserine + L-Cysteine <=> L-Cystathionine + Succinate (R03260, EC 2.5.1.48). Catalysed by cystathionine gamma-synthase: RM788_01900, RM788_29460.
* Succinate <=> Succinyl-CoA. ATP + Succinate + CoA <=> ADP + Orthophosphate + Succinyl-CoA (R00405, EC 6.2.1.5). Catalysed by succinyl-CoA synthetase alpha subunit: sucD (RM788_21660); succinyl-CoA synthetase beta subunit: sucC (RM788_21665).
* Succinate <=> Fumarate. Quinone + Succinate <=> Hydroquinone + Fumarate (R02164, EC 1.3.5.1). Catalysed by succinate dehydrogenase flavoprotein subunit: sdhA (RM788_21280), RM788_36290; succinate dehydrogenase iron-sulfur subunit: RM788_21285, RM788_36295; succinate dehydrogenase cytochrome b subunit: sdhC (RM788_21270); succinate dehydrogenase membrane anchor subunit: RM788_21275.
* L-Threonine <=> Glycine. L-Threonine <=> Glycine + Acetaldehyde (R00751, EC 4.1.2.48). Catalysed by threonine aldolase: RM788_23980.
* L-Threonine <=> 2-Oxobutanoate. L-Threonine <=> 2-Oxobutanoate + Ammonia (R00996, EC 4.3.1.19). Catalysed by threonine dehydratase: RM788_13545, RM788_17535, RM788_27460, ilvA, RM788_46285, RM788_47635.
* dTDP-3-amino-2,3,6-trideoxy-C-methyl-D-erythro-hexopyranos-4-ulose <=> dTDP-L-4-oxovancosamine (R06628, EC 5.1.3.-). Catalysed by 5-epimerase: rfbC.
* dTDP-3-amino-2,3,6-trideoxy-4-keto-D-glucose <=> dTDP-3-amino-4-oxo-2,3,6-trideoxy-L-allose (R11138). Catalysed by 5-epimerase: rfbC.
* gamma-Carotene <=> Chlorobactene. gamma-Carotene + 2 Acceptor <=> Chlorobactene + 2 Reduced acceptor (R07541, EC 1.3.99.39). Catalysed by carotenoid phi-ring synthase / carotenoid chi-ring synthase: RM788_04640, RM788_08285.
* Penicillin <=> Penicilloic acid. Penicillin + H2O <=> Penicilloic acid (R06363, EC 3.5.2.6). Catalysed by beta-lactamase class A: RM788_47395, bla (RM788_47405).
* Fe-coproporphyrin III <=> Coproporphyrin III. Fe-coproporphyrin III + 2 H+ <=> Coproporphyrin III + Fe2+ (R11329, EC 4.99.1.9). Catalysed by protoporphyrin/coproporphyrin ferrochelatase: RM788_10520.
* Aminofructose 6-phosphate <=> Iminoerythrose 4-phosphate. Aminofructose 6-phosphate + D-Ribose 5-phosphate <=> Iminoerythrose 4-phosphate + Sedoheptulose 7-phosphate (R06590, EC 2.2.1.1). Catalysed by transketolase: RM788_15620, tkt.
* AMP <=> ADP. ATP + AMP <=> 2 ADP (R00127, EC 2.7.4.3). Catalysed by adenylate kinase: RM788_22120.
* IMP <=> 1-(5'-Phosphoribosyl)-5-formamido-4-imidazolecarboxamide. IMP + H2O <=> 1-(5'-Phosphoribosyl)-5-formamido-4-imidazolecarboxamide (R01127, EC 3.5.4.10). Catalysed by phosphoribosylaminoimidazolecarboxamide formyltransferase / IMP cyclohydrolase: purH (RM788_21635).
* IMP <=> Xanthosine 5'-phosphate. IMP + NAD+ + H2O <=> Xanthosine 5'-phosphate + NADH + H+ (R01130, EC 1.1.1.205). Catalysed by IMP dehydrogenase: RM788_21840, guaB (RM788_21845).
* Xanthosine 5'-phosphate <=> Xanthine. Xanthosine 5'-phosphate + Diphosphate <=> Xanthine + 5-Phospho-alpha-D-ribose 1-diphosphate (R02142, EC 2.4.2.8). Catalysed by hypoxanthine phosphoribosyltransferase: hpt (RM788_26950).
* Xanthosine 5'-phosphate <=> Xanthosine. Xanthosine 5'-phosphate + H2O <=> Xanthosine + Orthophosphate (R02719, EC 3.1.3.5). Catalysed by 5'-nucleotidase: RM788_26090; 5'-nucleotidase: RM788_27800.
* Xanthosine <=> Xanthine. Xanthosine + Orthophosphate <=> Xanthine + alpha-D-Ribose 1-phosphate (R02297, EC 2.4.2.1). Catalysed by purine-nucleoside phosphorylase: RM788_21085.
* Sulfate <=> Adenylyl sulfate. ATP + Sulfate <=> Diphosphate + Adenylyl sulfate (R00529, EC 2.7.7.4). Catalysed by sulfate adenylyltransferase subunit 1: RM788_34935; sulfate adenylyltransferase subunit 2: cysD (RM788_34940).
* L-Asparagine <=> L-Aspartate. ATP + L-Aspartate + L-Glutamine + H2O <=> AMP + Diphosphate + L-Asparagine + L-Glutamate (R00578, EC 6.3.5.4). Catalysed by asparagine synthase (glutamine-hydrolysing): asnB (RM788_04340), asnB (RM788_13050), asnB (RM788_35905), asnB (RM788_38320), asnB (RM788_46600), asnB (RM788_49740).
* Ethanol <=> Acetaldehyde. Ethanol + NADP+ <=> Acetaldehyde + NADPH + H+ (R00746, EC 1.1.1.2). Catalysed by alcohol/geraniol dehydrogenase (NADP+): RM788_00910; alcohol dehydrogenase (NADP+): RM788_04575.
* Ethanol <=> Acetaldehyde. Ethanol + NAD+ <=> Acetaldehyde + NADH + H+ (R00754, EC 1.1.1.1). Catalysed by alcohol dehydrogenase: RM788_03105; alcohol dehydrogenase, propanol-preferring: RM788_31195.
* 5-Phosphoribosylamine <=> 5-Phospho-alpha-D-ribose 1-diphosphate. 5-Phosphoribosylamine + Diphosphate + L-Glutamate <=> L-Glutamine + 5-Phospho-alpha-D-ribose 1-diphosphate + H2O (R01072, EC 2.4.2.14). Catalysed by amidophosphoribosyltransferase: purF (RM788_23765).
* L-Leucine <=> 4-Methyl-2-oxopentanoate. L-Leucine + H2O + NAD+ <=> 4-Methyl-2-oxopentanoate + Ammonia + NADH + H+ (R01088, EC 1.4.1.9). Catalysed by leucine dehydrogenase: RM788_38965.
* L-Leucine <=> 4-Methyl-2-oxopentanoate. L-Leucine + 2-Oxoglutarate <=> 4-Methyl-2-oxopentanoate + L-Glutamate (R01090, EC 2.6.1.42). Catalysed by branched-chain amino acid aminotransferase: RM788_35845, RM788_43450.
* Butanoyl-CoA <=> Crotonoyl-CoA. Butanoyl-CoA + FAD <=> FADH2 + Crotonoyl-CoA (R01175, EC 1.3.3.6, 1.3.8.1, 1.3.8.7). Catalysed by acyl-CoA oxidase: RM788_10975; butyryl-CoA dehydrogenase: RM788_46000; acyl-CoA dehydrogenase: RM788_08120, RM788_13435, RM788_31935, RM788_37285, RM788_44490, RM788_52325.
* alpha-D-Glucose <=> beta-D-Glucose (R01602, EC 5.1.3.3). Catalysed by aldose 1-epimerase: RM788_28150.
* beta-D-Glucose <=> beta-D-Glucose 6-phosphate. ATP + beta-D-Glucose <=> ADP + beta-D-Glucose 6-phosphate (R01600, EC 2.7.1.2). Catalysed by glucokinase: RM788_04425, RM788_07650, RM788_24160, RM788_24540, RM788_36045, RM788_49140.
* beta-D-Glucose <=> beta-D-Glucose 6-phosphate. Polyphosphate + beta-D-Glucose <=> Polyphosphate + beta-D-Glucose 6-phosphate (R02187, EC 2.7.1.63). Catalysed by polyphosphate glucokinase: RM788_36905.
* Apo-[acyl-carrier protein] <=> Acyl-carrier protein. CoA + Apo-[acyl-carrier protein] <=> Adenosine 3',5'-bisphosphate + Acyl-carrier protein (R01625, EC 2.7.8.7). Catalysed by holo-[acyl-carrier protein] synthase: acpS (RM788_32430); enterobactin synthetase component D / holo-[acyl-carrier protein] synthase: RM788_39190.
* alpha-D-Glucose <=> alpha-D-Glucose 6-phosphate. ATP + alpha-D-Glucose <=> ADP + alpha-D-Glucose 6-phosphate (R01786, EC 2.7.1.2). Catalysed by glucokinase: RM788_04425, RM788_07650, RM788_24160, RM788_24540, RM788_36045, RM788_49140.
* (S)-3-Hydroxybutanoyl-CoA <=> Acetoacetyl-CoA. (S)-3-Hydroxybutanoyl-CoA + NAD+ <=> Acetoacetyl-CoA + NADH + H+ (R01975, EC 1.1.1.35). Catalysed by 3-hydroxyacyl-CoA dehydrogenase / enoyl-CoA hydratase / 3-hydroxybutyryl-CoA epimerase: RM788_15300.
* alpha-D-Glucose <=> alpha-D-Glucose 6-phosphate. Polyphosphate + alpha-D-Glucose <=> Polyphosphate + alpha-D-Glucose 6-phosphate (R02189, EC 2.7.1.63). Catalysed by polyphosphate glucokinase: RM788_36905.
* Streptomycin 6-phosphate <=> Streptomycin. ATP + Streptomycin <=> ADP + Streptomycin 6-phosphate (R02225, EC 2.7.1.72). Catalysed by streptomycin 6-kinase: RM788_02565.
* N-Acetylornithine <=> N-Acetyl-L-glutamate 5-semialdehyde. N-Acetylornithine + 2-Oxoglutarate <=> N-Acetyl-L-glutamate 5-semialdehyde + L-Glutamate (R02283, EC 2.6.1.11). Catalysed by acetylornithine/N-succinyldiaminopimelate aminotransferase: RM788_14350.
* Prunasin <=> Mandelonitrile. Prunasin + H2O <=> Mandelonitrile + D-Glucose (R02558, EC 3.2.1.21). Catalysed by beta-glucosidase: RM788_09200, RM788_09830, RM788_40460, RM788_41780, RM788_49120, RM788_50000; beta-glucosidase: RM788_07760, RM788_15335, RM788_25330, RM788_40400, RM788_47865.
* Long-chain alcohol <=> Wax ester. Long-chain acyl-CoA + Long-chain alcohol <=> CoA + Wax ester (R13459, EC 2.3.1.75). Catalysed by wax synthase / diacylglycerol O-acyltransferase: RM788_03935, RM788_12940, RM788_20520, RM788_40275, RM788_42570, RM788_42710.
* Prunasin <=> Amygdalin. Prunasin + D-Glucose <=> Amygdalin + H2O (R02985, EC 3.2.1.21). Catalysed by beta-glucosidase: RM788_09200, RM788_09830, RM788_40460, RM788_41780, RM788_49120, RM788_50000; beta-glucosidase: RM788_07760, RM788_15335, RM788_25330, RM788_40400, RM788_47865.
* (S)-3-Hydroxybutanoyl-CoA <=> Crotonoyl-CoA. (S)-3-Hydroxybutanoyl-CoA <=> Crotonoyl-CoA + H2O (R03026, EC 4.2.1.150, 4.2.1.17). Catalysed by enoyl-CoA hydratase: RM788_08130, RM788_17755, RM788_22665, RM788_38980; short-chain-enoyl-CoA hydratase: RM788_08115; 3-hydroxyacyl-CoA dehydrogenase / enoyl-CoA hydratase / 3-hydroxybutyryl-CoA epimerase: RM788_15300.
* (S)-2-Methylbutanoyl-CoA <=> 2-Methylbut-2-enoyl-CoA. (S)-2-Methylbutanoyl-CoA + Acceptor <=> 2-Methylbut-2-enoyl-CoA + Reduced acceptor (R03172, EC 1.3.8.1, 1.3.8.5, 1.3.8.7). Catalysed by butyryl-CoA dehydrogenase: RM788_46000; acyl-CoA dehydrogenase: RM788_08120, RM788_13435, RM788_31935, RM788_37285, RM788_44490, RM788_52325; short-chain 2-methylacyl-CoA dehydrogenase: RM788_20065.
* Links (S)-2-Methylbutanoyl-CoA and CoA. (S)-2-Methylbutanoyl-CoA + Enzyme N6-(dihydrolipoyl)lysine <=> CoA + [Dihydrolipoyllysine-residue (2-methylpropanoyl)transferase] S-(2-methylbutanoyl)dihydrolipoyllysine (R03174, EC 2.3.1.168). Catalysed by 2-oxoisovalerate dehydrogenase E2 component (dihydrolipoyl transacylase): RM788_10025, RM788_24490.
* 5-Phosphoribosylamine <=> 5'-Phosphoribosylglycinamide. ATP + 5-Phosphoribosylamine + Glycine <=> ADP + Orthophosphate + 5'-Phosphoribosylglycinamide (R04144, EC 6.3.4.13). Catalysed by phosphoribosylamine---glycine ligase: purD (RM788_24045).
* 5'-Phosphoribosylglycinamide <=> 5'-Phosphoribosyl-N-formylglycinamide. 10-Formyltetrahydrofolate + 5'-Phosphoribosylglycinamide <=> Tetrahydrofolate + 5'-Phosphoribosyl-N-formylglycinamide (R04325, EC 2.1.2.2). Catalysed by phosphoribosylglycinamide formyltransferase 1: purN (RM788_21640).
* 5'-Phosphoribosyl-N-formylglycinamide <=> 2-(Formamido)-N1-(5'-phosphoribosyl)acetamidine. ATP + 5'-Phosphoribosyl-N-formylglycinamide + L-Glutamine + H2O <=> ADP + Orthophosphate + 2-(Formamido)-N1-(5'-phosphoribosyl)acetamidine + L-Glutamate (R04463, EC 6.3.5.3). Catalysed by phosphoribosylformylglycinamidine synthase subunit PurS: purS (RM788_23895); phosphoribosylformylglycinamidine synthase subunit PurQ / glutaminase: purQ; phosphoribosylformylglycinamidine synthase subunit PurL: purL (RM788_23885).
* 2-(Formamido)-N1-(5'-phosphoribosyl)acetamidine <=> Aminoimidazole ribotide. ATP + 2-(Formamido)-N1-(5'-phosphoribosyl)acetamidine <=> ADP + Orthophosphate + Aminoimidazole ribotide (R04208, EC 6.3.3.1). Catalysed by phosphoribosylformylglycinamidine cyclo-ligase: purM (RM788_23760).
* Aminoimidazole ribotide <=> 5-Carboxyamino-1-(5-phospho-D-ribosyl)imidazole. ATP + Aminoimidazole ribotide + HCO3- <=> ADP + Orthophosphate + 5-Carboxyamino-1-(5-phospho-D-ribosyl)imidazole (R07404, EC 6.3.4.18). Catalysed by 5-(carboxyamino)imidazole ribonucleotide synthase: RM788_20840.
* 5-Carboxyamino-1-(5-phospho-D-ribosyl)imidazole <=> 1-(5-Phospho-D-ribosyl)-5-amino-4-imidazolecarboxylate (R07405, EC 5.4.99.18). Catalysed by 5-(carboxyamino)imidazole ribonucleotide mutase: purE (RM788_20835).
* 1-(5-Phospho-D-ribosyl)-5-amino-4-imidazolecarboxylate <=> 1-(5'-Phosphoribosyl)-5-amino-4-(N-succinocarboxamide)-imidazole. ATP + 1-(5-Phospho-D-ribosyl)-5-amino-4-imidazolecarboxylate + L-Aspartate <=> ADP + Orthophosphate + 1-(5'-Phosphoribosyl)-5-amino-4-(N-succinocarboxamide)-imidazole (R04591, EC 6.3.2.6). Catalysed by phosphoribosylaminoimidazole-succinocarboxamide synthase: RM788_23910.
* 1-(5'-Phosphoribosyl)-5-amino-4-(N-succinocarboxamide)-imidazole <=> 1-(5'-Phosphoribosyl)-5-amino-4-imidazolecarboxamide. 1-(5'-Phosphoribosyl)-5-amino-4-(N-succinocarboxamide)-imidazole <=> Fumarate + 1-(5'-Phosphoribosyl)-5-amino-4-imidazolecarboxamide (R04559, EC 4.3.2.2). Catalysed by adenylosuccinate lyase: purB (RM788_07235), purB (RM788_23950).
* 1-(5'-Phosphoribosyl)-5-amino-4-imidazolecarboxamide <=> 1-(5'-Phosphoribosyl)-5-formamido-4-imidazolecarboxamide. 10-Formyltetrahydrofolate + 1-(5'-Phosphoribosyl)-5-amino-4-imidazolecarboxamide <=> Tetrahydrofolate + 1-(5'-Phosphoribosyl)-5-formamido-4-imidazolecarboxamide (R04560, EC 2.1.2.3). Catalysed by phosphoribosylaminoimidazolecarboxamide formyltransferase / IMP cyclohydrolase: purH.
* (2S,3S)-3-Hydroxy-2-methylbutanoyl-CoA <=> 2-Methylacetoacetyl-CoA. (2S,3S)-3-Hydroxy-2-methylbutanoyl-CoA + NAD+ <=> 2-Methylacetoacetyl-CoA + NADH + H+ (R04203, EC 1.1.1.35). Catalysed by 3-hydroxyacyl-CoA dehydrogenase / enoyl-CoA hydratase / 3-hydroxybutyryl-CoA epimerase: RM788_15300.
* (2S,3S)-3-Hydroxy-2-methylbutanoyl-CoA <=> 2-Methylbut-2-enoyl-CoA. (2S,3S)-3-Hydroxy-2-methylbutanoyl-CoA <=> 2-Methylbut-2-enoyl-CoA + H2O (R04204, EC 4.2.1.17). Catalysed by enoyl-CoA hydratase: RM788_08130, RM788_17755, RM788_22665, RM788_38980; 3-hydroxyacyl-CoA dehydrogenase / enoyl-CoA hydratase / 3-hydroxybutyryl-CoA epimerase: RM788_15300.
* 2-Octaprenyl-6-methoxy-1,4-benzoquinone <=> 2-Octaprenyl-3-methyl-6-methoxy-1,4-benzoquinone. 2-Octaprenyl-6-methoxy-1,4-benzoquinone + S-Adenosyl-L-methionine <=> 2-Octaprenyl-3-methyl-6-methoxy-1,4-benzoquinone + S-Adenosyl-L-homocysteine (R04990). Catalysed by demethylmenaquinone methyltransferase / 2-methoxy-6-polyprenyl-1,4-benzoquinol methylase: RM788_22770.
* Diplopterol <=> Squalene. Squalene + H2O <=> Diplopterol (R07323, EC 4.2.1.129). Catalysed by squalene-hopene/tetraprenyl-beta-curcumene cyclase: RM788_02130.
* Butanoyl-CoA <=> Crotonoyl-CoA. Butanoyl-CoA + NADP+ <=> Crotonoyl-CoA + NADPH + H+ (R09738, EC 1.3.1.86). Catalysed by crotonyl-CoA reductase: ccrA (RM788_17980), ccrA (RM788_50575).
* Proansamitocin <=> 19-Chloroproansamitocin (R09851). Catalysed by FADH2-dependent halogenase: RM788_15195.
* dTDP-6-deoxy-beta-L-talose <=> dTDP-L-rhamnose (R10279, EC 5.1.3.25). Catalysed by dTDP-L-rhamnose 4-epimerase: RM788_28720.
* Very-long-chain acyl-CoA <=> Very-long-chain alpha-carboxyacyl-CoA. ATP + Very-long-chain acyl-CoA + HCO3- <=> ADP + Orthophosphate + Very-long-chain alpha-carboxyacyl-CoA (R13256, EC 6.4.1.-). Catalysed by acetyl-CoA/propionyl-CoA/long-chain acyl-CoA carboxylase, biotin carboxylase, biotin carboxyl carrier protein: RM788_20980; propionyl-CoA/long-chain acyl-CoA carboxylase carboxyl transferase subunit: RM788_20940.
* Valienol 1-phosphate <=> GDP-valienol. GTP + Valienol 1-phosphate <=> Diphosphate + GDP-valienol (R11402, EC 2.7.7.91). Catalysed by valienol-1-phosphate guanylyltransferase: RM788_17730.
* Bilirubin <=> Biliverdin. Bilirubin + Oxidised coenzyme F420-(gamma-Glu)n <=> Biliverdin + Reduced coenzyme F420-(gamma-Glu)n (R12481, EC 1.3.98.-). Catalysed by F420H(2)-dependent biliverdin reductase: RM788_12825.
* Links Very-long-chain acyl-[acyl-carrier protein] and Very-long-chain trans-2-enoyl-[acyl-carrier protein]. Very-long-chain acyl-[acyl-carrier protein] + NAD+ <=> Very-long-chain trans-2-enoyl-[acyl-carrier protein] + NADH + H+ (R13265, EC 1.3.1.118). Catalysed by meromycolic acid enoyl-[acyl-carrier protein] reductase: fabI.
* UDP-glucose <=> D-Glucose 1-phosphate. UTP + D-Glucose 1-phosphate <=> Diphosphate + UDP-glucose (R00289, EC 2.7.7.9). Catalysed by UTP--glucose-1-phosphate uridylyltransferase: RM788_28760, RM788_42355.
* UDP-glucose <=> Amylose. UDP-glucose + Amylose <=> UDP + Amylose (R00292, EC 2.4.1.11). Catalysed by glycogen synthase: RM788_17625.
* D-Fructose <=> D-Fructose 6-phosphate. ATP + D-Fructose <=> ADP + D-Fructose 6-phosphate (R00760, EC 2.7.1.4). Catalysed by fructokinase: RM788_28170.
* Sucrose <=> D-Fructose. Sucrose + H2O <=> D-Fructose + D-Glucose (R00801, EC 3.2.1.20). Catalysed by alpha-glucosidase: RM788_04740, RM788_13305, RM788_34185, RM788_39005.
* UDP-glucose <=> alpha,alpha'-Trehalose 6-phosphate. UDP-glucose + alpha-D-Glucose 6-phosphate <=> UDP + alpha,alpha'-Trehalose 6-phosphate (R02737, EC 2.4.1.15). Catalysed by trehalose 6-phosphate synthase: RM788_27260.
* (S)-3-Methyl-2-oxopentanoic acid + Enzyme N6-(lipoyl)lysine <=> [Dihydrolipoyllysine-residue (2-methylpropanoyl)transferase] S-(2-methylbutanoyl)dihydrolipoyllysine + CO2 (R04225, EC 1.2.4.4). Catalysed by 2-oxoisovalerate dehydrogenase E1 component subunit alpha: pdhA (RM788_10035), pdhA (RM788_24500); 2-oxoisovalerate dehydrogenase E1 component subunit beta: RM788_10030, RM788_24495.
* Prephytoene diphosphate <=> all-trans-Phytoene + Diphosphate (R07270, EC 2.5.1.32). Catalysed by 15-cis-phytoene synthase: RM788_08275, RM788_49790.
* Enzyme N6-(dihydrolipoyl)lysine + NAD+ <=> Enzyme N6-(lipoyl)lysine + NADH + H+ (R07618, EC 1.8.1.4). Catalysed by dihydrolipoyl dehydrogenase: lpdA.
* Long-chain acyl-[acyl-carrier protein] + NAD+ <=> Long-chain trans-2-enoyl-[acyl-carrier protein] + NADH + H+ (R13261, EC 1.3.1.118). Catalysed by meromycolic acid enoyl-[acyl-carrier protein] reductase: fabI.

## Other genes on the map
* RM788_24695: nitric oxide synthase oxygenase [K00491; EC 1.14.14.47]
* RM788_35305: nitric oxide synthase oxygenase [K00491; EC 1.14.14.47]
* RM788_08575: SidA/IucD/PvdA family monooxygenase [K10531; EC 1.14.13.195, 1.14.13.196]
* RM788_40405: lysine N(6)-hydroxylase/L-ornithine N(5)-oxygenase family protein [K10531; EC 1.14.13.195, 1.14.13.196]
* RM788_45065: SidA/IucD/PvdA family monooxygenase [K10531; EC 1.14.13.195, 1.14.13.196]
* RM788_41310: DUF1702 family protein [K21160]
* RM788_41465: DUF1702 family protein [K21161]
* RM788_41430: ASPIC/UnbV domain-containing protein [K21162]
* RM788_41435: enediyne biosynthesis protein [K21163]
* RM788_41460: cytochrome P450 [K21164]
* RM788_41300: DUF5987 family protein [K21165]
* RM788_41295: GMC family oxidoreductase [K21166]
* RM788_41535: TIGR03084 family metal-binding protein [K21167]
* RM788_41075: flavin reductase family protein [K21297; EC 1.5.1.36]

The pathway described above: Biosynthesis of secondary metabolites - Umezawaea sp. Da 62-37
KEGG pathway ume01110

## Modules complete in this genome
* Valine/isoleucine biosynthesis, pyruvate => valine / 2-oxobutanoate => isoleucine (M00019)
* Tryptophan biosynthesis, chorismate => tryptophan (M00023)
* Riboflavin biosynthesis, plants and bacteria, GTP => riboflavin/FMN/FAD (M00125)
* C10-C20 isoprenoid biosynthesis, bacteria (M00364)
* C10-C20 isoprenoid biosynthesis, archaea (M00365)
* Histidine biosynthesis, PRPP => histidine (M00026)
* Pantothenate biosynthesis, valine/L-aspartate => pantothenate (M00119)
* Threonine biosynthesis, aspartate => homoserine => threonine (M00018)
* C5 isoprenoid biosynthesis, non-mevalonate pathway (M00096)
* Lycopene biosynthesis, geranylgeranyl-PP => lycopene (M00097)
* Leucine biosynthesis, 2-oxoisovalerate => 2-oxoisocaproate (M00432)
* 9-membered enediyne core biosynthesis, malonyl-CoA => 3-hydroxyhexadeca-4,6,8,10,12,14-hexaenoyl-ACP => 9-membered enediyne core (M00824)
* Siroheme biosynthesis, glutamyl-tRNA => siroheme (M00846)
* Ornithine-ammonia cycle (M00978)

## Related pathways
* Glycolysis / Gluconeogenesis; Citrate cycle (TCA cycle); Pentose phosphate pathway; Ascorbate and aldarate metabolism; Mycolic acid biosynthesis; Ubiquinone and other terpenoid-quinone biosynthesis; Arginine biosynthesis; Purine metabolism; Alanine, aspartate and glutamate metabolism; Glycine, serine and threonine metabolism; Monobactam biosynthesis; Cysteine and methionine metabolism; Valine, leucine and isoleucine degradation; Valine, leucine and isoleucine biosynthesis; Lysine biosynthesis; Penicillin and cephalosporin biosynthesis; Carbapenem biosynthesis; Prodigiosin biosynthesis; Histidine metabolism; Tryptophan metabolism; Phenylalanine, tyrosine and tryptophan biosynthesis; Novobiocin biosynthesis; Staurosporine biosynthesis; Cyanoamino acid metabolism; Starch and sucrose metabolism; Streptomycin biosynthesis; Polyketide sugar unit biosynthesis; Acarbose and validamycin biosynthesis; Glycerophospholipid metabolism; alpha-Linolenic acid metabolism; Glyoxylate and dicarboxylate metabolism; Butanoate metabolism; Riboflavin metabolism; Pantothenate and CoA biosynthesis; Porphyrin metabolism; Terpenoid backbone biosynthesis; Carotenoid biosynthesis; Sesquiterpenoid and triterpenoid biosynthesis; Biosynthesis of various alkaloids; Biosynthesis of various other secondary metabolites; Biosynthesis of various antibiotics; Biosynthesis of various plant secondary metabolites; Biosynthesis of ansamycins; Type I polyketide structures; Biosynthesis of siderophore group nonribosomal peptides; Biosynthesis of vancomycin group antibiotics; Biosynthesis of type II polyketide products; Biosynthesis of enediyne antibiotics
